Cardiolipin Biosynthesis CL(a-13:0/i-17:0/i-16:0/i-22:0) (SMP0047064, PW047970)

Organism: Homo sapiens
Category: Disease

Reactions and transport
1. NADH + Dihydroxyacetone phosphate + Hydrogen Ion => NAD + Glycerol 3-phosphate; enzyme: Glycerol-3-phosphate dehydrogenase [NAD(+)], cytoplasmic (GPD1)
2. Anteisotridecanoyl-CoA + Glycerol 3-phosphate => Coenzyme A + LPA(a-13:0/0:0); enzyme: Glycerol-3-phosphate acyltransferase 1, mitochondrial (GPAM)
3. Isoheptadecanoyl-CoA + LPA(a-13:0/0:0) => Coenzyme A + PA(a-13:0/i-17:0); enzyme: 1-acyl-sn-glycerol-3-phosphate acyltransferase epsilon (AGPAT5)
4. Cytidine triphosphate + PA(a-13:0/i-17:0) => CDP-DG(a-13:0/i-17:0) + Pyrophosphate; enzyme: Phosphatidate cytidylyltransferase 2 (CDS2); EC 2.7.7.41
5. CDP-DG(a-13:0/i-17:0) + Glycerol 3-phosphate => Cytidine monophosphate + PGP(a-13:0/i-17:0); enzyme: CDP-diacylglycerol--glycerol-3-phosphate 3-phosphatidyltransferase, mitochondrial (PGS1); EC 2.7.8.5
6. Water + PGP(a-13:0/i-17:0) => Phosphate + PG(a-13:0/i-17:0); enzyme: Phosphatidylglycerophosphatase and protein-tyrosine phosphatase 1 (PTPMT1)
7. CDP-DG(i-16:0/i-22:0) + PG(a-13:0/i-17:0) => Cytidine monophosphate + CL(a-13:0/i-17:0/i-16:0/i-22:0); enzyme: Cardiolipin synthase (CRLS1)

Linked pathways
Glycolysis via Dihydroxyacetone phosphate

Proteins
Phosphatidate cytidylyltransferase 2 (CDS2, O95674); Cardiolipin synthase (CRLS1, Q9UJA2); CDP-diacylglycerol--glycerol-3-phosphate 3-phosphatidyltransferase, mitochondrial (PGS1, Q32NB8); Glycerol-3-phosphate acyltransferase 1, mitochondrial (GPAM, Q9HCL2); Glycerol-3-phosphate dehydrogenase [NAD(+)], cytoplasmic (GPD1, P21695); Phosphatidylglycerophosphatase and protein-tyrosine phosphatase 1 (PTPMT1, Q8WUK0); 1-acyl-sn-glycerol-3-phosphate acyltransferase epsilon (AGPAT5, Q9NUQ2)

Metabolites
Anteisotridecanoyl-CoA; CDP-DG(a-13:0/i-17:0); CDP-DG(i-16:0/i-22:0); CL(a-13:0/i-17:0/i-16:0/i-22:0); Coenzyme A; Cytidine monophosphate; Cytidine triphosphate; Dihydroxyacetone phosphate; Glycerol 3-phosphate; Hydrogen Ion; Isoheptadecanoyl-CoA; LPA(a-13:0/0:0); NAD; NADH; PA(a-13:0/i-17:0); PG(a-13:0/i-17:0); PGP(a-13:0/i-17:0); Phosphate; Pyrophosphate; Water

Summary
Cardiolipin (CL) is an important component of the inner mitochondrial membrane where it constitutes about 20% of the total lipid composition. It is essential for the optimal function of numerous enzymes that are involved in mitochondrial energy metabolism. (Wikipedia) Cardiolipin biosynthesis occurs mainly in the mitochondria, but there also exists an alternative synthesis route for CDP-diacylglycerol that takes place in the endoplasmic reticulum. This second route may supplement this pathway. All membrane-localized enzymes are coloured dark green in the image. First, dihydroxyacetone phosphate (or glycerone phosphate) from glycolysis is used by the cytosolic enzyme glycerol-3-phosphate dehydrogenase [NAD(+)] to synthesize sn-glycerol 3-phosphate. Second, the mitochondrial outer membrane enzyme glycerol-3-phosphate acyltransferase esterifies an acyl-group to the sn-1 position of sn-glycerol 3-phosphate to form 1-acyl-sn-glycerol 3-phosphate (lysophosphatidic acid or LPA). Third, the enzyme 1-acyl-sn-glycerol-3-phosphate acyltransferase converts LPA into phosphatidic acid (PA or 1,2-diacyl-sn-glycerol 3-phosphate) by esterifying an acyl-group to the sn-2 position of the glycerol backbone. PA is then transferred to the inner mitochondrial membrane to continue cardiolipin synthesis. Fourth, magnesium-dependent phosphatidate cytidylyltransferase catalyzes the conversion of PA into CDP-diacylglycerol. Fifth, CDP-diacylglycerol--glycerol-3-phosphate 3-phosphatidyltransferase synthesizes phosphatidylglycerophosphate (PGP). Sixth, phosphatidylglycerophosphatase and protein-tyrosine phosphatase dephosphorylates PGP to form phosphatidylglycerol (PG). Last, cardiolipin synthase catalyzes the synthesis of cardiolipin by transferring a phosphatidyl group from a second CDP-diacylglycerol to PG. It requires a divalent metal cation cofactor. Newly synthesized cardiolipins undergo remodeling, a process carried out by the enzyme tafazzin. A mutated tafazzin gene disrupts this post-synthetic remodeling and causes Barth syndrome (BTHS), an X-linked human disease (PMID: 16973164). BTHS patients seem to lack acyl specificity and consequently, many potential cardiolipin species can exist (PMID: 16226238).

References
PMID 16678169, PMID 21173190, PMID 22409430, PMID 18238778, PMID 16460752, PMID 24549054, PMID 7772607, PMID 14702039, PMID 17974005